iEco1339_MG1655 (cslavenc/allofbiologyateth): Transport, Outer Membrane Porin (part 1 of 2)
Organism: Escherichia coli str. K-12 substr. MG1655
247 reactions and 4 genes.

1. (R)-Propane-1,2-diol transport via diffusion (extracellular to periplasm)
   (R)-Propane-1,2-diol [extracellular] <=> (R)-Propane-1,2-diol [periplasm]
   Genes: (phoE) or (ompF) or (ompN) or (ompC)

2. (S)-Propane-1,2-diol transport via diffusion (extracellular to periplasm)
   (S)-Propane-1,2-diol [extracellular] <=> (S)-Propane-1,2-diol [periplasm]
   Genes: (phoE) or (ompF) or (ompN) or (ompC)

3. 23cAMP transport via diffusion (extracellular to periplasm)
   2',3'-Cyclic AMP [extracellular] <=> 2',3'-Cyclic AMP [periplasm]
   Genes: (phoE) or (ompF) or (ompN) or (ompC)

4. 23cCMP transport via diffusion (extracellular to periplasm)
   2',3'-Cyclic CMP [extracellular] <=> 2',3'-Cyclic CMP [periplasm]
   Genes: (phoE) or (ompF) or (ompN) or (ompC)

5. 23cGMP transport via diffusion (extracellular to periplasm)
   2',3'-Cyclic GMP [extracellular] <=> 2',3'-Cyclic GMP [periplasm]
   Genes: (phoE) or (ompF) or (ompN) or (ompC)

6. 23cUMP transport via diffusion (extracellular to periplasm)
   2',3'-Cyclic UMP [extracellular] <=> 2',3'-Cyclic UMP [periplasm]
   Genes: (phoE) or (ompF) or (ompN) or (ompC)

7. 2,3-diaminopropionate transport via diffusion
   2,3-diaminopropionate [extracellular] <=> 2,3-diaminopropionate [periplasm]
   Genes: (phoE) or (ompF) or (ompN) or (ompC)

8. meso-2,6-Diaminoheptanedioate transport via diffusion (extracellular to periplasm)
   meso-2,6-Diaminoheptanedioate [extracellular] <=> meso-2,6-Diaminoheptanedioate [periplasm]
   Genes: (phoE) or (ompF) or (ompN) or (ompC)

9. dihydroxyphenylacetaldehyde transport via diffusion (extracellular to periplasm)
   3,4-Dihydroxyphenylacetaldehyde [extracellular] <=> 3,4-Dihydroxyphenylacetaldehyde [periplasm]
   Genes: (phoE) or (ompF) or (ompN) or (ompC)

10. 3AMP transport via diffusion (extracellular to periplasm)
   3'-AMP [extracellular] <=> 3'-AMP [periplasm]
   Genes: (phoE) or (ompF) or (ompN) or (ompC)

11. 3CMP transport via diffusion (extracellular to periplasm)
   3'-cmp [extracellular] <=> 3'-cmp [periplasm]
   Genes: (phoE) or (ompF) or (ompN) or (ompC)

12. 3GMP transport via diffusion (extracellular to periplasm)
   3'-GMP [extracellular] <=> 3'-GMP [periplasm]
   Genes: (phoE) or (ompN) or (ompC) or (ompF)

13. LalaDgluMdap (tripeptide) transport via diffusion (extracellular to periplasm)
   L-alanine-D-glutamate-meso-2,6-diaminoheptanedioate [extracellular] <=> L-alanine-D-glutamate-meso-2,6-diaminoheptanedioate [periplasm]
   Genes: (phoE) or (ompF) or (ompN) or (ompC)

14. 3UMP transport via diffusion (extracellular to periplasm)
   3'-UMP [extracellular] <=> 3'-UMP [periplasm]
   Genes: (phoE) or (ompF) or (ompN) or (ompC)

15. 4-hydroxyphenylacetaldehyde transport via diffusion (extracellular to periplasm)
   4-Hydroxyphenylacetaldehyde [extracellular] <=> 4-Hydroxyphenylacetaldehyde [periplasm]
   Genes: (phoE) or (ompF) or (ompN) or (ompC)

16. LalaDgluMdapDala (pentapeptide) transport via diffusion (extracellular to periplasm)
   L-alanine-D-glutamate-meso-2,6-diaminoheptanedioate-D-alanine [extracellular] <=> L-alanine-D-glutamate-meso-2,6-diaminoheptanedioate-D-alanine [periplasm]
   Genes: (phoE) or (ompF) or (ompN) or (ompC)

17. 5-Dehydro-D-gluconate transport via diffusion (extracellular to periplasm)
   5-Dehydro-D-gluconate [extracellular] <=> 5-Dehydro-D-gluconate [periplasm]
   Genes: (phoE) or (ompN) or (ompF) or (ompC)

18. 4-aminobutyrate transport via diffusion (extracellular to periplasm)
   4-Aminobutanoate [extracellular] <=> 4-Aminobutanoate [periplasm]
   Genes: (phoE) or (ompF) or (ompN) or (ompC)

19. acetoacetate transport via diffusion (extracellular to periplasm)
   Acetoacetate [extracellular] <=> Acetoacetate [periplasm]
   Genes: (phoE) or (ompF) or (ompN) or (ompC)

20. acetaldehyde transport via diffusion (extracellular to periplasm)
   Acetaldehyde [extracellular] <=> Acetaldehyde [periplasm]
   Genes: (phoE) or (ompF) or (ompN) or (ompC)

21. N-acetyl-D-galactosamine 1-phosphate transport via diffusion (extracellular to periplasm)
   N-Acetyl-D-galactosamine 1-phosphate [extracellular] <=> N-Acetyl-D-galactosamine 1-phosphate [periplasm]
   Genes: (phoE) or (ompF) or (ompN) or (ompC)

22. N-acetyl-D-galactosamine transport via diffusion (extracellular to periplasm)
   N-Acetyl-D-galactosamine [extracellular] <=> N-Acetyl-D-galactosamine [periplasm]
   Genes: (phoE) or (ompF) or (ompN) or (ompC)

23. N-acetyl-D-glucosamine 1-phosphate transport via diffusion (extracellular to periplasm)
   N-Acetyl-D-glucosamine 1-phosphate [extracellular] <=> N-Acetyl-D-glucosamine 1-phosphate [periplasm]
   Genes: (phoE) or (ompF) or (ompN) or (ompC)

24. N-Acetyl-D-glucosamine transport via diffusion (extracellular to periplasm)
   N-Acetyl-D-glucosamine [extracellular] <=> N-Acetyl-D-glucosamine [periplasm]
   Genes: (phoE) or (ompF) or (ompN) or (ompC)

25. N-acetyl-D-mannosamine transport via diffusion (extracellular to periplasm)
   N-Acetyl-D-mannosamine [extracellular] <=> N-Acetyl-D-mannosamine [periplasm]
   Genes: (phoE) or (ompF) or (ompN) or (ompC)

26. N-acetylmuramate transport via diffusion (extracellular to periplasm)
   N-Acetylmuramate [extracellular] => N-Acetylmuramate [periplasm]
   Genes: (phoE) or (ompF) or (ompN) or (ompC)

27. O-Acetyl-L-serine transport via diffusion (extracellular to periplasm)
   O-Acetyl-L-serine [extracellular] <=> O-Acetyl-L-serine [periplasm]
   Genes: (phoE) or (ompF) or (ompN) or (ompC)

28. Acetate transport via diffusion (extracellular to periplasm)
   Acetate [extracellular] <=> Acetate [periplasm]
   Genes: (phoE) or (ompF) or (ompN) or (ompC)

29. adenine transport via diffusion (extracellular to periplasm)
   Adenine [extracellular] <=> Adenine [periplasm]
   Genes: (phoE) or (ompF) or (ompN) or (ompC)

30. agmatine transport via diffusion (extracellular to periplasm)
   Agmatine [extracellular] <=> Agmatine [periplasm]
   Genes: (phoE) or (ompF) or (ompN) or (ompC)

31. alpha-ketoglutarate transport via diffusion (extracellular to periplasm)
   2-Oxoglutarate [extracellular] <=> 2-Oxoglutarate [periplasm]
   Genes: (phoE) or (ompF) or (ompN) or (ompC)

32. D-alanyl-D-alanine (DalaDala) transport via diffusion (extracellular to periplasm)
   D-Alanyl-D-alanine [extracellular] <=> D-Alanyl-D-alanine [periplasm]
   Genes: (phoE) or (ompF) or (ompN) or (ompC)

33. L-alanine transport via diffusion (extracellular to periplasm)
   L-Alanine [extracellular] <=> L-Alanine [periplasm]
   Genes: (phoE) or (ompF) or (ompN) or (ompC)

34. Allose transport via diffusion (extracellular to periplasm)
   D-Allose [extracellular] <=> D-Allose [periplasm]
   Genes: (phoE) or (ompF) or (ompN) or (ompC)

35. allantoin transport via diffusion (extracellular to periplasm)
   Allantoin [extracellular] <=> Allantoin [periplasm]
   Genes: (phoE) or (ompF) or (ompN) or (ompC)

36. AMP transport via diffusion (extracellular to periplasm)
   AMP [extracellular] <=> AMP [periplasm]
   Genes: (ompF) or (ompN) or (ompC) or (phoE)

37. GlcNAc-anhMurNAc transport via diffusion (extracellular to periplasm)
   N-Acetyl-D-glucosamine(anhydrous)N-Acetylmuramic acid [extracellular] <=> N-Acetyl-D-glucosamine(anhydrous)N-Acetylmuramic acid [periplasm]
   Genes: (phoE) or (ompF) or (ompN) or (ompC)

38. L-arabinose transport via diffusion (extracellular to periplasm)
   L-Arabinose [extracellular] <=> L-Arabinose [periplasm]
   Genes: (phoE) or (ompF) or (ompN) or (ompC)

39. L-arginine transport via diffusion (extracellular to periplasm)
   L-Arginine [extracellular] <=> L-Arginine [periplasm]
   Genes: (phoE) or (ompF) or (ompN) or (ompC)

40. L-ascorbate transport via diffusion (extracellular to periplasm)
   L-Ascorbate [extracellular] <=> L-Ascorbate [periplasm]
   Genes: (phoE) or (ompF) or (ompN) or (ompC)

41. L-asparagine transport via diffusion (extracellular to periplasm)
   L-Asparagine [extracellular] <=> L-Asparagine [periplasm]
   Genes: (phoE) or (ompF) or (ompN) or (ompC)

42. arsenite transport via diffusion (extracellular to periplasm)
   arsenite [extracellular] <=> arsenite [periplasm]
   Genes: (phoE) or (ompF) or (ompN) or (ompC)

43. L-aspartate transport via diffusion (extracellular to periplasm)
   L-Aspartate [extracellular] <=> L-Aspartate [periplasm]
   Genes: (phoE) or (ompF) or (ompN) or (ompC)

44. beta-alanine transport via diffusion (extracellular to periplasm)
   beta-Alanine [extracellular] <=> beta-Alanine [periplasm]
   Genes: (phoE) or (ompF) or (ompN) or (ompC)

45. butanesulfonate transport via diffusion (extracellular to periplasm)
   butanesulfonate [extracellular] <=> butanesulfonate [periplasm]
   Genes: (phoE) or (ompF) or (ompN) or (ompC)

46. Butyrate transport via diffusion (extracellular to periplasm)
   Butyrate (n-C4:0) [extracellular] <=> Butyrate (n-C4:0) [periplasm]
   Genes: (phoE) or (ompF) or (ompN) or (ompC)

47. calcium (Ca+2) transport via diffusion (extracellular to periplasm)
   Calcium [extracellular] <=> Calcium [periplasm]
   Genes: (phoE) or (ompF) or (ompN) or (ompC)

48. cadmium (Cd+2) transport via diffusion (extracellular to periplasm)
   Cadmium [extracellular] <=> Cadmium [periplasm]
   Genes: (phoE) or (ompF) or (ompN) or (ompC)

49. L-Cysteinylglycine transport via diffusion (extracellular to periplasm)
   Cys-Gly [extracellular] <=> Cys-Gly [periplasm]
   Genes: (phoE) or (ompF) or (ompN) or (ompC)

50. choline transport via diffusion (extracellular to periplasm)
   Choline [extracellular] <=> Choline [periplasm]
   Genes: (phoE) or (ompF) or (ompN) or (ompC)

51. citrate transport via diffusion (extracellular to periplasm)
   Citrate [extracellular] <=> Citrate [periplasm]
   Genes: (phoE) or (ompF) or (ompN) or (ompC)

52. chloride (Cl-1) transport via diffusion (extracellular to periplasm)
   Chloride [extracellular] <=> Chloride [periplasm]
   Genes: (phoE) or (ompF) or (ompN) or (ompC)

53. CMP transport via diffusion (extracellular to periplasm)
   CMP [extracellular] <=> CMP [periplasm]
   Genes: (phoE) or (ompF) or (ompN) or (ompC)

54. CO2 transport via diffusion (extracellular to periplasm)
   CO2 [extracellular] <=> CO2 [periplasm]
   Genes: (phoE) or (ompF) or (ompN) or (ompC)

55. cobalt (Co+2) transport via diffusion (extracellular to periplasm)
   Co2+ [extracellular] <=> Co2+ [periplasm]
   Genes: (phoE) or (ompF) or (ompN) or (ompC)

56. L-carnitine transport via diffusion (extracellular to periplasm)
   L-Carnitine [extracellular] <=> L-Carnitine [periplasm]
   Genes: (phoE) or (ompF) or (ompN) or (ompC)

57. cytosine transport via diffusion (extracellular to periplasm)
   Cytosine [extracellular] <=> Cytosine [periplasm]
   Genes: (phoE) or (ompF) or (ompN) or (ompC)

58. copper (Cu+2) transport via diffusion (extracellular to periplasm)
   Cu2+ [extracellular] <=> Cu2+ [periplasm]
   Genes: (ompC) or (phoE) or (ompF) or (ompN)

59. copper (Cu+1) transport via diffusion (extracellular to periplasm)
   Cu+ [extracellular] <=> Cu+ [periplasm]
   Genes: (phoE) or (ompF) or (ompN) or (ompC)

60. Cyanide transport via diffusion (extracellular to periplasm)
   Hydrogen cyanide [extracellular] <=> Hydrogen cyanide [periplasm]
   Genes: (phoE) or (ompF) or (ompN) or (ompC)

61. Cyanate transport via diffusion (extracellular to periplasm)
   Cyanate [extracellular] <=> Cyanate [periplasm]
   Genes: (phoE) or (ompF) or (ompN) or (ompC)

62. D-cysteine transport via diffusion (extracellular to periplasm)
   D-Cysteine [extracellular] <=> D-Cysteine [periplasm]
   Genes: (phoE) or (ompF) or (ompN) or (ompC)

63. L-cysteine transport via diffusion (extracellular to periplasm)
   L-Cysteine [extracellular] <=> L-Cysteine [periplasm]
   Genes: (phoE) or (ompF) or (ompN) or (ompC)

64. cytidine transport via diffusion (extracellular to periplasm)
   Cytidine [extracellular] <=> Cytidine [periplasm]
   Genes: (phoE) or (ompF) or (ompN) or (ompC)

65. D-Alanine transport via diffusion (extracellular to periplasm)
   D-Alanine [extracellular] <=> D-Alanine [periplasm]
   Genes: (phoE) or (ompF) or (ompN) or (ompC)

66. dAMP transport via diffusion (extracellular to periplasm)
   dAMP [extracellular] <=> dAMP [periplasm]
   Genes: (phoE) or (ompF) or (ompN) or (ompC)

67. 1,5-Diaminopentane transport via diffusion (extracellular to periplasm)
   1,5-Diaminopentane [extracellular] <=> 1,5-Diaminopentane [periplasm]
   Genes: (phoE) or (ompF) or (ompN) or (ompC)

68. Decanoate transport via diffusion (extracellular to periplasm)
   Decanoate (n-C10:0) [extracellular] <=> Decanoate (n-C10:0) [periplasm]
   Genes: (phoE) or (ompF) or (ompN) or (ompC)

69. dCMP transport via diffusion (extracellular to periplasm)
   dCMP [extracellular] <=> dCMP [periplasm]
   Genes: (phoE) or (ompF) or (ompN) or (ompC)

70. 2-dehydro-3-deoxy-D-gluconate transport via diffusion (extracellular to periplasm)
   2-Dehydro-3-deoxy-D-gluconate [extracellular] <=> 2-Dehydro-3-deoxy-D-gluconate [periplasm]
   Genes: (phoE) or (ompF) or (ompN) or (ompC)

71. dGMP transport via diffusion (extracellular to periplasm)
   dGMP [extracellular] <=> dGMP [periplasm]
   Genes: (phoE) or (ompF) or (ompN) or (ompC)

72. deoxyguanosine transport via diffusion (extracellular to periplasm)
   Deoxyguanosine [extracellular] <=> Deoxyguanosine [periplasm]
   Genes: (phoE) or (ompF) or (ompN) or (ompC)

73. Dihydroxyacetone transport via diffusion (extracellular to periplasm)
   Dihydroxyacetone [extracellular] <=> Dihydroxyacetone [periplasm]
   Genes: (phoE) or (ompF) or (ompN) or (ompC)

74. dIMP transport via diffusion (extracellular to periplasm)
   dIMP [extracellular] <=> dIMP [periplasm]
   Genes: (phoE) or (ompF) or (ompN) or (ompC)

75. deoxyinosine transport via diffusion (extracellular to periplasm)
   Deoxyinosine [extracellular] <=> Deoxyinosine [periplasm]
   Genes: (phoE) or (ompF) or (ompN) or (ompC)

76. Dimethyl sulfoxide transport via diffusion (extracellular to periplasm)
   Dimethyl sulfoxide [extracellular] <=> Dimethyl sulfoxide [periplasm]
   Genes: (phoE) or (ompF) or (ompN) or (ompC)

77. Dimethyl sulfide transport via diffusion (extracellular to periplasm)
   Dimethyl sulfide [extracellular] <=> Dimethyl sulfide [periplasm]
   Genes: (phoE) or (ompF) or (ompN) or (ompC)

78. dopamine transport via diffusion (extracellular to periplasm)
   Dopamine [extracellular] <=> Dopamine [periplasm]
   Genes: (phoE) or (ompF) or (ompN) or (ompC)

79. D-serine transport via diffusion (extracellular to periplasm)
   D-Serine [extracellular] <=> D-Serine [periplasm]
   Genes: (phoE) or (ompF) or (ompN) or (ompC)

80. dTMP transport via diffusion (extracellular to periplasm)
   dTMP [extracellular] <=> dTMP [periplasm]
   Genes: (phoE) or (ompF) or (ompN) or (ompC)

81. dUMP transport via diffusion (extracellular to periplasm)
   dUMP [extracellular] <=> dUMP [periplasm]
   Genes: (phoE) or (ompF) or (ompN) or (ompC)

82. D-lactate transport via diffusion (extracellular to periplasm)
   D-Lactate [extracellular] <=> D-Lactate [periplasm]
   Genes: (phoE) or (ompF) or (ompN) or (ompC)

83. ethanolamine transport via diffusion (extracellular)
   Ethanolamine [extracellular] <=> Ethanolamine [periplasm]
   Genes: (phoE) or (ompF) or (ompN) or (ompC)

84. ethanesulfonate transport via diffusion (extracellular to periplasm)
   ethanesulfonate [extracellular] <=> ethanesulfonate [periplasm]
   Genes: (phoE) or (ompF) or (ompN) or (ompC)

85. ethanol transport via diffusion (extracellular to periplasm)
   Ethanol [extracellular] <=> Ethanol [periplasm]
   Genes: (phoE) or (ompF) or (ompN) or (ompC)

86. fructose 6-phosphate transport via diffusion (extracellular to periplasm)
   D-Fructose 6-phosphate [extracellular] <=> D-Fructose 6-phosphate [periplasm]
   Genes: (phoE) or (ompF) or (ompN) or (ompC)

87. formaldehyde transport via diffusion (extracellular to periplasm)
   Formaldehyde [extracellular] <=> Formaldehyde [periplasm]
   Genes: (phoE) or (ompF) or (ompN) or (ompC)

88. iron (II) transport via diffusion (extracellular to periplasm)
   Fe2+ [extracellular] <=> Fe2+ [periplasm]
   Genes: (phoE) or (ompF) or (ompN) or (ompC)

89. iron (III) transport via diffusion (extracellular to periplasm)
   Fe3+ [extracellular] <=> Fe3+ [periplasm]
   Genes: (phoE) or (ompF) or (ompN) or (ompC)

90. formate transport via diffusion (extracellular to periplasm)
   Formate [extracellular] <=> Formate [periplasm]
   Genes: (phoE) or (ompF) or (ompN) or (ompC)

91. fructoselysine transporter via diffusion (extracellular)
   fructoselysine [extracellular] <=> fructoselysine [periplasm]
   Genes: (phoE) or (ompF) or (ompN) or (ompC)

92. D-fructose transport via diffusion (extracellular to periplasm)
   D-Fructose [extracellular] <=> D-Fructose [periplasm]
   Genes: (phoE) or (ompF) or (ompN) or (ompC)

93. D-fructuronate transport via diffusion (extracellular)
   D-Fructuronate [extracellular] <=> D-Fructuronate [periplasm]
   Genes: (phoE) or (ompF) or (ompN) or (ompC)

94. L-fucose transport via diffusion (extracellular to periplasm)
   L-Fucose [extracellular] <=> L-Fucose [periplasm]
   Genes: (phoE) or (ompF) or (ompN) or (ompC)

95. Fumarate transport via diffusion (extracellular to periplasm)
   Fumarate [extracellular] <=> Fumarate [periplasm]
   Genes: (phoE) or (ompF) or (ompN) or (ompC)

96. D-glucose 1-phosphate transport via diffusion
   D-Glucose 1-phosphate [extracellular] <=> D-Glucose 1-phosphate [periplasm]
   Genes: (phoE) or (ompF) or (ompN) or (ompC)

97. glycero-3-phosphocholine transport via diffusion (extracellular to periplasm)
   sn-Glycero-3-phosphocholine [extracellular] <=> sn-Glycero-3-phosphocholine [periplasm]
   Genes: (phoE) or (ompF) or (ompN) or (ompC)

98. glycero-3-phosphoethanolamine transport via diffusion (extracellular to periplasm)
   sn-Glycero-3-phosphoethanolamine [extracellular] <=> sn-Glycero-3-phosphoethanolamine [periplasm]
   Genes: (phoE) or (ompF) or (ompN) or (ompC)

99. glycerophoglycerol transport via diffusion (extracellular to periplasm)
   Glycerophosphoglycerol [extracellular] <=> Glycerophosphoglycerol [periplasm]
   Genes: (phoE) or (ompF) or (ompN) or (ompC)

100. glycero-3-phospho-1-inositol transport via diffusion (extracellular to periplasm)
   sn-Glycero-3-phospho-1-inositol [extracellular] <=> sn-Glycero-3-phospho-1-inositol [periplasm]
   Genes: (phoE) or (ompF) or (ompN) or (ompC)

101. glycerophosphserine transport via diffusion (extracellular to periplasm)
   Glycerophosphoserine [extracellular] <=> Glycerophosphoserine [periplasm]
   Genes: (phoE) or (ompF) or (ompN) or (ompC)

102. glucose 6-phosphate transport via diffusion (extracellular to periplasm)
   D-Glucose 6-phosphate [extracellular] <=> D-Glucose 6-phosphate [periplasm]
   Genes: (phoE) or (ompF) or (ompN) or (ompC)

103. D-galactose 1-phosphate transport via diffusion (extracellular to periplasm)
   alpha-D-Galactose 1-phosphate [extracellular] <=> alpha-D-Galactose 1-phosphate [periplasm]
   Genes: (phoE) or (ompF) or (ompN) or (ompC)

104. beta D-galactose transport via diffusion (extracellular to periplasm)
   beta D-Galactose [extracellular] <=> beta D-Galactose [periplasm]
   Genes: (phoE) or (ompF) or (ompN) or (ompC)

105. L-galactonate transport via diffusion (extracellular to periplasm)
   L-Galactonate [extracellular] <=> L-Galactonate [periplasm]
   Genes: (ompC) or (ompN) or (ompF) or (phoE)

106. D-galactonate transport via diffusion (extracellular to periplasm)
   D-Galactonate [extracellular] <=> D-Galactonate [periplasm]
   Genes: (phoE) or (ompF) or (ompN) or (ompC)

107. D-galactarte transport via diffusion (extracellular to periplasm)
   D-Galactarate [extracellular] <=> D-Galactarate [periplasm]
   Genes: (phoE) or (ompF) or (ompN) or (ompC)

108. D-galactose transport via diffusion (extracellular to periplasm)
   D-Galactose [extracellular] <=> D-Galactose [periplasm]
   Genes: (phoE) or (ompF) or (ompN) or (ompC)

109. Galactitol transport via diffusion (extracellular to periplasm)
   Galactitol [extracellular] <=> Galactitol [periplasm]
   Genes: (phoE) or (ompF) or (ompN) or (ompC)

110. D-galacturonate transport via diffusion (extracellular to periplasm)
   D-Galacturonate [extracellular] <=> D-Galacturonate [periplasm]
   Genes: (phoE) or (ompF) or (ompN) or (ompC)

111. D-glucosamine 6-phosphate transport via diffusion (extracellular to periplasm)
   D-Glucosamine 6-phosphate [extracellular] <=> D-Glucosamine 6-phosphate [periplasm]
   Genes: (phoE) or (ompF) or (ompN) or (ompC)

112. D-glucosamine transport via diffusion (extracellular to periplasm)
   D-Glucosamine [extracellular] <=> D-Glucosamine [periplasm]
   Genes: (phoE) or (ompF) or (ompN) or (ompC)

113. gamma-butyrobetaine transport via diffusion (extracellular to periplasm)
   gamma-butyrobetaine [extracellular] <=> gamma-butyrobetaine [periplasm]
   Genes: (phoE) or (ompF) or (ompN) or (ompC)

114. GDP transport via diffusion (extracellular to periplasm)
   GDP [extracellular] <=> GDP [periplasm]
   Genes: (phoE) or (ompN) or (ompC) or (ompF)

115. D-gluconate transport via diffusion (extracellular to periplasm)
   D-Gluconate [extracellular] <=> D-Gluconate [periplasm]
   Genes: (phoE) or (ompF) or (ompN) or (ompC)

116. D-glucarate transport via diffusion (extracellular to periplasm)
   D-Glucarate [extracellular] <=> D-Glucarate [periplasm]
   Genes: (phoE) or (ompF) or (ompN) or (ompC)

117. glucose transport via diffusion (extracellular to periplasm)
   D-Glucose [extracellular] <=> D-Glucose [periplasm]
   Genes: (phoE) or (ompF) or (ompN) or (ompC)

118. D-glucuronate 1-phosphate transport via diffusion (extracellular to periplasm)
   D-Glucuronate 1-phosphate [extracellular] <=> D-Glucuronate 1-phosphate [periplasm]
   Genes: (phoE) or (ompF) or (ompN) or (ompC)

119. D-glucuronat transport via diffusion (extracellular to periplasm)
   D-Glucuronate [extracellular] <=> D-Glucuronate [periplasm]
   Genes: (phoE) or (ompF) or (ompN) or (ompC)

120. L-glutamine transport via diffusion (extracellular to periplasm)
   L-Glutamine [extracellular] <=> L-Glutamine [periplasm]
   Genes: (ompF) or (ompN) or (ompC) or (phoE)

121. L-glutamate transport via diffusion (extracellular to periplasm)
   L-Glutamate [extracellular] <=> L-Glutamate [periplasm]
   Genes: (phoE) or (ompF) or (ompN) or (ompC)

122. Glyceraldehyde transport via diffusion (extracellular to periplasm)
   D-Glyceraldehyde [extracellular] <=> D-Glyceraldehyde [periplasm]
   Genes: (phoE) or (ompF) or (ompN) or (ompC)